Reactions with no subsystem in Komagataella phaffii GS115 (part 98 of 129)
Subsystem of modelPP_EST (edkerk/pcSecYeastSpecies), a genome-scale metabolic model of Komagataella phaffii GS115. It holds 18090 reactions and 849 genes.

reaction | equation | compartment | EC | gene rule | PMID
r_PAS_chr2-2_0288_peptide_translation | 1314 H2O + 657 ATP + 657 GTP + 10 L-Tyrosyl-tRNA(Tyr) + 33 L-Alanyl-tRNA(Ala) + 10 L-Arginyl-tRNA(Arg) + 14 L-Asparaginyl-tRNA(Asn) + 3 L-Cysteinyl-tRNA(Cys) + 5 L-Glutaminyl-tRNA(Gln) + 28 Glycyl-tRNA(Gly) + 9 L-Histidyl-tRNA(His) + 22 L-Isoleucyl-tRNA(Ile) + 31 L-Leucyl-tRNA(Leu) + 20 L-Lysine-tRNA (Lys) + 8 L-Methionyl-tRNA (Met) + 12 L-Phenylalanyl-tRNA(Phe) + 18 L-Prolyl-tRNA(Pro) + 19 L-Seryl-tRNA(Ser) + 17 L-Threonyl-tRNA(Thr) + 4 L-Tryptophanyl-tRNA(Trp) + 23 L-Valyl-tRNA(Val) + 21 L-Aspartyl-tRNA(Asp) + 21 L-Glutamyl-tRNA(Glu) → 1314 H+ + 1314 Phosphate + 657 ADP + 657 GDP + 10 tRNA(Tyr) + 33 tRNA(Ala) + 10 tRNA(Arg) + 14 tRNA(Asn) + 3 tRNA(Cys) + 5 tRNA(Gln) + 28 tRNA(Gly) + 9 tRNA(His) + 22 tRNA(Ile) + 31 tRNA(Leu) + 20 tRNA(Lys) + 8 tRNA(Met) + 12 tRNA(Phe) + 18 tRNA(Pro) + 19 tRNA(Ser) + 17 tRNA(Thr) + 4 tRNA(Trp) + 23 tRNA(Val) + 21 tRNA(Asp) + 21 tRNA (Glu) + PAS_chr2-2_0288_peptide | cytoplasm | - | - | -
r_PAS_chr2-2_0290_peptide_translation | 1102 H2O + 551 ATP + 551 GTP + 7 L-Tyrosyl-tRNA(Tyr) + 17 L-Alanyl-tRNA(Ala) + 16 L-Arginyl-tRNA(Arg) + 12 L-Asparaginyl-tRNA(Asn) + 5 L-Cysteinyl-tRNA(Cys) + 15 L-Glutaminyl-tRNA(Gln) + 13 Glycyl-tRNA(Gly) + 6 L-Histidyl-tRNA(His) + 12 L-Isoleucyl-tRNA(Ile) + 14 L-Leucyl-tRNA(Leu) + 22 L-Lysine-tRNA (Lys) + 6 L-Methionyl-tRNA (Met) + 8 L-Phenylalanyl-tRNA(Phe) + 22 L-Prolyl-tRNA(Pro) + 32 L-Seryl-tRNA(Ser) + 7 L-Threonyl-tRNA(Thr) + 11 L-Tryptophanyl-tRNA(Trp) + 15 L-Valyl-tRNA(Val) + 16 L-Aspartyl-tRNA(Asp) + 19 L-Glutamyl-tRNA(Glu) → 1102 H+ + 1102 Phosphate + 551 ADP + 551 GDP + 7 tRNA(Tyr) + 17 tRNA(Ala) + 16 tRNA(Arg) + 12 tRNA(Asn) + 5 tRNA(Cys) + 15 tRNA(Gln) + 13 tRNA(Gly) + 6 tRNA(His) + 12 tRNA(Ile) + 14 tRNA(Leu) + 22 tRNA(Lys) + 6 tRNA(Met) + 8 tRNA(Phe) + 22 tRNA(Pro) + 32 tRNA(Ser) + 7 tRNA(Thr) + 11 tRNA(Trp) + 15 tRNA(Val) + 16 tRNA(Asp) + 19 tRNA (Glu) + PAS_chr2-2_0290_peptide | cytoplasm | - | - | -
r_PAS_chr2-2_0293_peptide_translation | 1110 H2O + 555 ATP + 555 GTP + 9 L-Tyrosyl-tRNA(Tyr) + 19 L-Alanyl-tRNA(Ala) + 14 L-Arginyl-tRNA(Arg) + 13 L-Asparaginyl-tRNA(Asn) + 3 L-Cysteinyl-tRNA(Cys) + 10 L-Glutaminyl-tRNA(Gln) + 16 Glycyl-tRNA(Gly) + 7 L-Histidyl-tRNA(His) + 5 L-Isoleucyl-tRNA(Ile) + 21 L-Leucyl-tRNA(Leu) + 20 L-Lysine-tRNA (Lys) + 9 L-Methionyl-tRNA (Met) + 11 L-Phenylalanyl-tRNA(Phe) + 23 L-Prolyl-tRNA(Pro) + 21 L-Seryl-tRNA(Ser) + 14 L-Threonyl-tRNA(Thr) + 9 L-Tryptophanyl-tRNA(Trp) + 16 L-Valyl-tRNA(Val) + 21 L-Aspartyl-tRNA(Asp) + 16 L-Glutamyl-tRNA(Glu) → 1110 H+ + 1110 Phosphate + 555 ADP + 555 GDP + 9 tRNA(Tyr) + 19 tRNA(Ala) + 14 tRNA(Arg) + 13 tRNA(Asn) + 3 tRNA(Cys) + 10 tRNA(Gln) + 16 tRNA(Gly) + 7 tRNA(His) + 5 tRNA(Ile) + 21 tRNA(Leu) + 20 tRNA(Lys) + 9 tRNA(Met) + 11 tRNA(Phe) + 23 tRNA(Pro) + 21 tRNA(Ser) + 14 tRNA(Thr) + 9 tRNA(Trp) + 16 tRNA(Val) + 21 tRNA(Asp) + 16 tRNA (Glu) + PAS_chr2-2_0293_peptide | cytoplasm | - | - | -
r_PAS_chr2-2_0294_peptide_translation | 1590 H2O + 795 ATP + 795 GTP + 21 L-Tyrosyl-tRNA(Tyr) + 34 L-Alanyl-tRNA(Ala) + 21 L-Arginyl-tRNA(Arg) + 15 L-Asparaginyl-tRNA(Asn) + 6 L-Cysteinyl-tRNA(Cys) + 15 L-Glutaminyl-tRNA(Gln) + 37 Glycyl-tRNA(Gly) + 6 L-Histidyl-tRNA(His) + 15 L-Isoleucyl-tRNA(Ile) + 25 L-Leucyl-tRNA(Leu) + 27 L-Lysine-tRNA (Lys) + 19 L-Methionyl-tRNA (Met) + 17 L-Phenylalanyl-tRNA(Phe) + 15 L-Prolyl-tRNA(Pro) + 30 L-Seryl-tRNA(Ser) + 20 L-Threonyl-tRNA(Thr) + 3 L-Tryptophanyl-tRNA(Trp) + 25 L-Valyl-tRNA(Val) + 14 L-Aspartyl-tRNA(Asp) + 32 L-Glutamyl-tRNA(Glu) → 1590 H+ + 1590 Phosphate + 795 ADP + 795 GDP + 21 tRNA(Tyr) + 34 tRNA(Ala) + 21 tRNA(Arg) + 15 tRNA(Asn) + 6 tRNA(Cys) + 15 tRNA(Gln) + 37 tRNA(Gly) + 6 tRNA(His) + 15 tRNA(Ile) + 25 tRNA(Leu) + 27 tRNA(Lys) + 19 tRNA(Met) + 17 tRNA(Phe) + 15 tRNA(Pro) + 30 tRNA(Ser) + 20 tRNA(Thr) + 3 tRNA(Trp) + 25 tRNA(Val) + 14 tRNA(Asp) + 32 tRNA (Glu) + PAS_chr2-2_0294_peptide | cytoplasm | - | - | -
r_PAS_chr2-2_0302_peptide_translation | 3106 H2O + 1553 ATP + 1553 GTP + 20 L-Tyrosyl-tRNA(Tyr) + 42 L-Alanyl-tRNA(Ala) + 35 L-Arginyl-tRNA(Arg) + 43 L-Asparaginyl-tRNA(Asn) + 7 L-Cysteinyl-tRNA(Cys) + 26 L-Glutaminyl-tRNA(Gln) + 46 Glycyl-tRNA(Gly) + 24 L-Histidyl-tRNA(His) + 66 L-Isoleucyl-tRNA(Ile) + 69 L-Leucyl-tRNA(Leu) + 47 L-Lysine-tRNA (Lys) + 10 L-Methionyl-tRNA (Met) + 36 L-Phenylalanyl-tRNA(Phe) + 31 L-Prolyl-tRNA(Pro) + 70 L-Seryl-tRNA(Ser) + 46 L-Threonyl-tRNA(Thr) + 3 L-Tryptophanyl-tRNA(Trp) + 57 L-Valyl-tRNA(Val) + 45 L-Aspartyl-tRNA(Asp) + 53 L-Glutamyl-tRNA(Glu) → 3106 H+ + 3106 Phosphate + 1553 ADP + 1553 GDP + 20 tRNA(Tyr) + 42 tRNA(Ala) + 35 tRNA(Arg) + 43 tRNA(Asn) + 7 tRNA(Cys) + 26 tRNA(Gln) + 46 tRNA(Gly) + 24 tRNA(His) + 66 tRNA(Ile) + 69 tRNA(Leu) + 47 tRNA(Lys) + 10 tRNA(Met) + 36 tRNA(Phe) + 31 tRNA(Pro) + 70 tRNA(Ser) + 46 tRNA(Thr) + 3 tRNA(Trp) + 57 tRNA(Val) + 45 tRNA(Asp) + 53 tRNA (Glu) + PAS_chr2-2_0302_peptide | cytoplasm | - | - | -
r_PAS_chr2-2_0303_peptide_translation | 1858 H2O + 929 ATP + 929 GTP + 10 L-Tyrosyl-tRNA(Tyr) + 30 L-Alanyl-tRNA(Ala) + 23 L-Arginyl-tRNA(Arg) + 22 L-Asparaginyl-tRNA(Asn) + 2 L-Cysteinyl-tRNA(Cys) + 15 L-Glutaminyl-tRNA(Gln) + 36 Glycyl-tRNA(Gly) + 10 L-Histidyl-tRNA(His) + 24 L-Isoleucyl-tRNA(Ile) + 54 L-Leucyl-tRNA(Leu) + 19 L-Lysine-tRNA (Lys) + 11 L-Methionyl-tRNA (Met) + 20 L-Phenylalanyl-tRNA(Phe) + 25 L-Prolyl-tRNA(Pro) + 39 L-Seryl-tRNA(Ser) + 33 L-Threonyl-tRNA(Thr) + 8 L-Tryptophanyl-tRNA(Trp) + 33 L-Valyl-tRNA(Val) + 24 L-Aspartyl-tRNA(Asp) + 26 L-Glutamyl-tRNA(Glu) → 1858 H+ + 1858 Phosphate + 929 ADP + 929 GDP + 10 tRNA(Tyr) + 30 tRNA(Ala) + 23 tRNA(Arg) + 22 tRNA(Asn) + 2 tRNA(Cys) + 15 tRNA(Gln) + 36 tRNA(Gly) + 10 tRNA(His) + 24 tRNA(Ile) + 54 tRNA(Leu) + 19 tRNA(Lys) + 11 tRNA(Met) + 20 tRNA(Phe) + 25 tRNA(Pro) + 39 tRNA(Ser) + 33 tRNA(Thr) + 8 tRNA(Trp) + 33 tRNA(Val) + 24 tRNA(Asp) + 26 tRNA (Glu) + PAS_chr2-2_0303_peptide | cytoplasm | - | - | -
r_PAS_chr2-2_0309_peptide_translation | 586 H2O + 293 ATP + 293 GTP + 7 L-Tyrosyl-tRNA(Tyr) + 6 L-Alanyl-tRNA(Ala) + 5 L-Arginyl-tRNA(Arg) + 8 L-Asparaginyl-tRNA(Asn) + L-Cysteinyl-tRNA(Cys) + 3 L-Glutaminyl-tRNA(Gln) + 9 Glycyl-tRNA(Gly) + 9 L-Isoleucyl-tRNA(Ile) + 15 L-Leucyl-tRNA(Leu) + 10 L-Lysine-tRNA (Lys) + 5 L-Methionyl-tRNA (Met) + 7 L-Phenylalanyl-tRNA(Phe) + 4 L-Prolyl-tRNA(Pro) + 16 L-Seryl-tRNA(Ser) + 9 L-Threonyl-tRNA(Thr) + L-Tryptophanyl-tRNA(Trp) + 9 L-Valyl-tRNA(Val) + 15 L-Aspartyl-tRNA(Asp) + 7 L-Glutamyl-tRNA(Glu) → 586 H+ + 586 Phosphate + 293 ADP + 293 GDP + 7 tRNA(Tyr) + 6 tRNA(Ala) + 5 tRNA(Arg) + 8 tRNA(Asn) + tRNA(Cys) + 3 tRNA(Gln) + 9 tRNA(Gly) + 9 tRNA(Ile) + 15 tRNA(Leu) + 10 tRNA(Lys) + 5 tRNA(Met) + 7 tRNA(Phe) + 4 tRNA(Pro) + 16 tRNA(Ser) + 9 tRNA(Thr) + tRNA(Trp) + 9 tRNA(Val) + 15 tRNA(Asp) + 7 tRNA (Glu) + PAS_chr2-2_0309_peptide | cytoplasm | - | - | -
r_PAS_chr2-2_0311_peptide_translation | 686 H2O + 343 ATP + 343 GTP + 8 L-Tyrosyl-tRNA(Tyr) + 2 L-Alanyl-tRNA(Ala) + 8 L-Arginyl-tRNA(Arg) + 12 L-Asparaginyl-tRNA(Asn) + 7 L-Cysteinyl-tRNA(Cys) + 6 L-Glutaminyl-tRNA(Gln) + 13 Glycyl-tRNA(Gly) + 6 L-Histidyl-tRNA(His) + 11 L-Isoleucyl-tRNA(Ile) + 13 L-Leucyl-tRNA(Leu) + 9 L-Lysine-tRNA (Lys) + 4 L-Methionyl-tRNA (Met) + 7 L-Phenylalanyl-tRNA(Phe) + 13 L-Prolyl-tRNA(Pro) + 5 L-Seryl-tRNA(Ser) + 10 L-Threonyl-tRNA(Thr) + 2 L-Tryptophanyl-tRNA(Trp) + 12 L-Valyl-tRNA(Val) + 10 L-Aspartyl-tRNA(Asp) + 13 L-Glutamyl-tRNA(Glu) → 686 H+ + 686 Phosphate + 343 ADP + 343 GDP + 8 tRNA(Tyr) + 2 tRNA(Ala) + 8 tRNA(Arg) + 12 tRNA(Asn) + 7 tRNA(Cys) + 6 tRNA(Gln) + 13 tRNA(Gly) + 6 tRNA(His) + 11 tRNA(Ile) + 13 tRNA(Leu) + 9 tRNA(Lys) + 4 tRNA(Met) + 7 tRNA(Phe) + 13 tRNA(Pro) + 5 tRNA(Ser) + 10 tRNA(Thr) + 2 tRNA(Trp) + 12 tRNA(Val) + 10 tRNA(Asp) + 13 tRNA (Glu) + PAS_chr2-2_0311_peptide | cytoplasm | - | - | -
r_PAS_chr2-2_0314_peptide_translation | 5054 H2O + 2527 ATP + 2527 GTP + 37 L-Tyrosyl-tRNA(Tyr) + 71 L-Alanyl-tRNA(Ala) + 62 L-Arginyl-tRNA(Arg) + 75 L-Asparaginyl-tRNA(Asn) + 12 L-Cysteinyl-tRNA(Cys) + 45 L-Glutaminyl-tRNA(Gln) + 63 Glycyl-tRNA(Gly) + 33 L-Histidyl-tRNA(His) + 83 L-Isoleucyl-tRNA(Ile) + 148 L-Leucyl-tRNA(Leu) + 91 L-Lysine-tRNA (Lys) + 19 L-Methionyl-tRNA (Met) + 49 L-Phenylalanyl-tRNA(Phe) + 57 L-Prolyl-tRNA(Pro) + 112 L-Seryl-tRNA(Ser) + 59 L-Threonyl-tRNA(Thr) + 10 L-Tryptophanyl-tRNA(Trp) + 74 L-Valyl-tRNA(Val) + 76 L-Aspartyl-tRNA(Asp) + 87 L-Glutamyl-tRNA(Glu) → 5054 H+ + 5054 Phosphate + 2527 ADP + 2527 GDP + 37 tRNA(Tyr) + 71 tRNA(Ala) + 62 tRNA(Arg) + 75 tRNA(Asn) + 12 tRNA(Cys) + 45 tRNA(Gln) + 63 tRNA(Gly) + 33 tRNA(His) + 83 tRNA(Ile) + 148 tRNA(Leu) + 91 tRNA(Lys) + 19 tRNA(Met) + 49 tRNA(Phe) + 57 tRNA(Pro) + 112 tRNA(Ser) + 59 tRNA(Thr) + 10 tRNA(Trp) + 74 tRNA(Val) + 76 tRNA(Asp) + 87 tRNA (Glu) + PAS_chr2-2_0314_peptide | cytoplasm | - | - | -
r_PAS_chr2-2_0317_peptide_translation | 1730 H2O + 865 ATP + 865 GTP + 16 L-Tyrosyl-tRNA(Tyr) + 26 L-Alanyl-tRNA(Ala) + 17 L-Arginyl-tRNA(Arg) + 18 L-Asparaginyl-tRNA(Asn) + 8 L-Cysteinyl-tRNA(Cys) + 22 L-Glutaminyl-tRNA(Gln) + 24 Glycyl-tRNA(Gly) + 16 L-Histidyl-tRNA(His) + 37 L-Isoleucyl-tRNA(Ile) + 38 L-Leucyl-tRNA(Leu) + 28 L-Lysine-tRNA (Lys) + 13 L-Methionyl-tRNA (Met) + 17 L-Phenylalanyl-tRNA(Phe) + 17 L-Prolyl-tRNA(Pro) + 31 L-Seryl-tRNA(Ser) + 21 L-Threonyl-tRNA(Thr) + 8 L-Tryptophanyl-tRNA(Trp) + 22 L-Valyl-tRNA(Val) + 21 L-Aspartyl-tRNA(Asp) + 32 L-Glutamyl-tRNA(Glu) → 1730 H+ + 1730 Phosphate + 865 ADP + 865 GDP + 16 tRNA(Tyr) + 26 tRNA(Ala) + 17 tRNA(Arg) + 18 tRNA(Asn) + 8 tRNA(Cys) + 22 tRNA(Gln) + 24 tRNA(Gly) + 16 tRNA(His) + 37 tRNA(Ile) + 38 tRNA(Leu) + 28 tRNA(Lys) + 13 tRNA(Met) + 17 tRNA(Phe) + 17 tRNA(Pro) + 31 tRNA(Ser) + 21 tRNA(Thr) + 8 tRNA(Trp) + 22 tRNA(Val) + 21 tRNA(Asp) + 32 tRNA (Glu) + PAS_chr2-2_0317_peptide | cytoplasm | - | - | -
r_PAS_chr2-2_0318_peptide_translation | 1754 H2O + 877 ATP + 877 GTP + 10 L-Tyrosyl-tRNA(Tyr) + 30 L-Alanyl-tRNA(Ala) + 14 L-Arginyl-tRNA(Arg) + 19 L-Asparaginyl-tRNA(Asn) + 5 L-Cysteinyl-tRNA(Cys) + 17 L-Glutaminyl-tRNA(Gln) + 30 Glycyl-tRNA(Gly) + 9 L-Histidyl-tRNA(His) + 27 L-Isoleucyl-tRNA(Ile) + 44 L-Leucyl-tRNA(Leu) + 27 L-Lysine-tRNA (Lys) + 12 L-Methionyl-tRNA (Met) + 23 L-Phenylalanyl-tRNA(Phe) + 17 L-Prolyl-tRNA(Pro) + 44 L-Seryl-tRNA(Ser) + 25 L-Threonyl-tRNA(Thr) + 5 L-Tryptophanyl-tRNA(Trp) + 28 L-Valyl-tRNA(Val) + 25 L-Aspartyl-tRNA(Asp) + 27 L-Glutamyl-tRNA(Glu) → 1754 H+ + 1754 Phosphate + 877 ADP + 877 GDP + 10 tRNA(Tyr) + 30 tRNA(Ala) + 14 tRNA(Arg) + 19 tRNA(Asn) + 5 tRNA(Cys) + 17 tRNA(Gln) + 30 tRNA(Gly) + 9 tRNA(His) + 27 tRNA(Ile) + 44 tRNA(Leu) + 27 tRNA(Lys) + 12 tRNA(Met) + 23 tRNA(Phe) + 17 tRNA(Pro) + 44 tRNA(Ser) + 25 tRNA(Thr) + 5 tRNA(Trp) + 28 tRNA(Val) + 25 tRNA(Asp) + 27 tRNA (Glu) + PAS_chr2-2_0318_peptide | cytoplasm | - | - | -
r_PAS_chr2-2_0322_peptide_translation | 862 H2O + 431 ATP + 431 GTP + 10 L-Tyrosyl-tRNA(Tyr) + 9 L-Alanyl-tRNA(Ala) + 6 L-Arginyl-tRNA(Arg) + 15 L-Asparaginyl-tRNA(Asn) + 4 L-Cysteinyl-tRNA(Cys) + 7 L-Glutaminyl-tRNA(Gln) + 10 Glycyl-tRNA(Gly) + 14 L-Histidyl-tRNA(His) + 16 L-Isoleucyl-tRNA(Ile) + 20 L-Leucyl-tRNA(Leu) + 20 L-Lysine-tRNA (Lys) + 5 L-Methionyl-tRNA (Met) + 4 L-Phenylalanyl-tRNA(Phe) + 8 L-Prolyl-tRNA(Pro) + 20 L-Seryl-tRNA(Ser) + 7 L-Threonyl-tRNA(Thr) + 3 L-Tryptophanyl-tRNA(Trp) + 11 L-Valyl-tRNA(Val) + 9 L-Aspartyl-tRNA(Asp) + 17 L-Glutamyl-tRNA(Glu) → 862 H+ + 862 Phosphate + 431 ADP + 431 GDP + 10 tRNA(Tyr) + 9 tRNA(Ala) + 6 tRNA(Arg) + 15 tRNA(Asn) + 4 tRNA(Cys) + 7 tRNA(Gln) + 10 tRNA(Gly) + 14 tRNA(His) + 16 tRNA(Ile) + 20 tRNA(Leu) + 20 tRNA(Lys) + 5 tRNA(Met) + 4 tRNA(Phe) + 8 tRNA(Pro) + 20 tRNA(Ser) + 7 tRNA(Thr) + 3 tRNA(Trp) + 11 tRNA(Val) + 9 tRNA(Asp) + 17 tRNA (Glu) + PAS_chr2-2_0322_peptide | cytoplasm | - | - | -
r_PAS_chr2-2_0329_peptide_translation | 1930 H2O + 965 ATP + 965 GTP + 13 L-Tyrosyl-tRNA(Tyr) + 43 L-Alanyl-tRNA(Ala) + 27 L-Arginyl-tRNA(Arg) + 13 L-Asparaginyl-tRNA(Asn) + 5 L-Cysteinyl-tRNA(Cys) + 16 L-Glutaminyl-tRNA(Gln) + 22 Glycyl-tRNA(Gly) + 14 L-Histidyl-tRNA(His) + 32 L-Isoleucyl-tRNA(Ile) + 52 L-Leucyl-tRNA(Leu) + 31 L-Lysine-tRNA (Lys) + 13 L-Methionyl-tRNA (Met) + 17 L-Phenylalanyl-tRNA(Phe) + 16 L-Prolyl-tRNA(Pro) + 33 L-Seryl-tRNA(Ser) + 30 L-Threonyl-tRNA(Thr) + 7 L-Tryptophanyl-tRNA(Trp) + 28 L-Valyl-tRNA(Val) + 33 L-Aspartyl-tRNA(Asp) + 37 L-Glutamyl-tRNA(Glu) → 1930 H+ + 1930 Phosphate + 965 ADP + 965 GDP + 13 tRNA(Tyr) + 43 tRNA(Ala) + 27 tRNA(Arg) + 13 tRNA(Asn) + 5 tRNA(Cys) + 16 tRNA(Gln) + 22 tRNA(Gly) + 14 tRNA(His) + 32 tRNA(Ile) + 52 tRNA(Leu) + 31 tRNA(Lys) + 13 tRNA(Met) + 17 tRNA(Phe) + 16 tRNA(Pro) + 33 tRNA(Ser) + 30 tRNA(Thr) + 7 tRNA(Trp) + 28 tRNA(Val) + 33 tRNA(Asp) + 37 tRNA (Glu) + PAS_chr2-2_0329_peptide | cytoplasm | - | - | -
r_PAS_chr2-2_0330_peptide_translation | 1518 H2O + 759 ATP + 759 GTP + 18 L-Tyrosyl-tRNA(Tyr) + 27 L-Alanyl-tRNA(Ala) + 14 L-Arginyl-tRNA(Arg) + 11 L-Asparaginyl-tRNA(Asn) + 7 L-Cysteinyl-tRNA(Cys) + 6 L-Glutaminyl-tRNA(Gln) + 17 Glycyl-tRNA(Gly) + 8 L-Histidyl-tRNA(His) + 29 L-Isoleucyl-tRNA(Ile) + 48 L-Leucyl-tRNA(Leu) + 11 L-Lysine-tRNA (Lys) + 12 L-Methionyl-tRNA (Met) + 31 L-Phenylalanyl-tRNA(Phe) + 25 L-Prolyl-tRNA(Pro) + 37 L-Seryl-tRNA(Ser) + 21 L-Threonyl-tRNA(Thr) + 13 L-Tryptophanyl-tRNA(Trp) + 22 L-Valyl-tRNA(Val) + 14 L-Aspartyl-tRNA(Asp) + 8 L-Glutamyl-tRNA(Glu) → 1518 H+ + 1518 Phosphate + 759 ADP + 759 GDP + 18 tRNA(Tyr) + 27 tRNA(Ala) + 14 tRNA(Arg) + 11 tRNA(Asn) + 7 tRNA(Cys) + 6 tRNA(Gln) + 17 tRNA(Gly) + 8 tRNA(His) + 29 tRNA(Ile) + 48 tRNA(Leu) + 11 tRNA(Lys) + 12 tRNA(Met) + 31 tRNA(Phe) + 25 tRNA(Pro) + 37 tRNA(Ser) + 21 tRNA(Thr) + 13 tRNA(Trp) + 22 tRNA(Val) + 14 tRNA(Asp) + 8 tRNA (Glu) + PAS_chr2-2_0330_peptide | cytoplasm | - | - | -
r_PAS_chr2-2_0337_peptide_translation | 1302 H2O + 651 ATP + 651 GTP + 11 L-Tyrosyl-tRNA(Tyr) + 37 L-Alanyl-tRNA(Ala) + 10 L-Arginyl-tRNA(Arg) + 10 L-Asparaginyl-tRNA(Asn) + 4 L-Cysteinyl-tRNA(Cys) + 9 L-Glutaminyl-tRNA(Gln) + 19 Glycyl-tRNA(Gly) + L-Histidyl-tRNA(His) + 25 L-Isoleucyl-tRNA(Ile) + 33 L-Leucyl-tRNA(Leu) + 30 L-Lysine-tRNA (Lys) + 4 L-Methionyl-tRNA (Met) + 13 L-Phenylalanyl-tRNA(Phe) + 8 L-Prolyl-tRNA(Pro) + 23 L-Seryl-tRNA(Ser) + 17 L-Threonyl-tRNA(Thr) + 2 L-Tryptophanyl-tRNA(Trp) + 21 L-Valyl-tRNA(Val) + 20 L-Aspartyl-tRNA(Asp) + 28 L-Glutamyl-tRNA(Glu) → 1302 H+ + 1302 Phosphate + 651 ADP + 651 GDP + 11 tRNA(Tyr) + 37 tRNA(Ala) + 10 tRNA(Arg) + 10 tRNA(Asn) + 4 tRNA(Cys) + 9 tRNA(Gln) + 19 tRNA(Gly) + tRNA(His) + 25 tRNA(Ile) + 33 tRNA(Leu) + 30 tRNA(Lys) + 4 tRNA(Met) + 13 tRNA(Phe) + 8 tRNA(Pro) + 23 tRNA(Ser) + 17 tRNA(Thr) + 2 tRNA(Trp) + 21 tRNA(Val) + 20 tRNA(Asp) + 28 tRNA (Glu) + PAS_chr2-2_0337_peptide | cytoplasm | - | - | -
r_PAS_chr2-2_0338_peptide_translation | 1414 H2O + 707 ATP + 707 GTP + 11 L-Tyrosyl-tRNA(Tyr) + 38 L-Alanyl-tRNA(Ala) + 14 L-Arginyl-tRNA(Arg) + 14 L-Asparaginyl-tRNA(Asn) + 4 L-Cysteinyl-tRNA(Cys) + 16 L-Glutaminyl-tRNA(Gln) + 16 Glycyl-tRNA(Gly) + L-Histidyl-tRNA(His) + 23 L-Isoleucyl-tRNA(Ile) + 33 L-Leucyl-tRNA(Leu) + 24 L-Lysine-tRNA (Lys) + 5 L-Methionyl-tRNA (Met) + 17 L-Phenylalanyl-tRNA(Phe) + 12 L-Prolyl-tRNA(Pro) + 22 L-Seryl-tRNA(Ser) + 23 L-Threonyl-tRNA(Thr) + 2 L-Tryptophanyl-tRNA(Trp) + 30 L-Valyl-tRNA(Val) + 21 L-Aspartyl-tRNA(Asp) + 27 L-Glutamyl-tRNA(Glu) → 1414 H+ + 1414 Phosphate + 707 ADP + 707 GDP + 11 tRNA(Tyr) + 38 tRNA(Ala) + 14 tRNA(Arg) + 14 tRNA(Asn) + 4 tRNA(Cys) + 16 tRNA(Gln) + 16 tRNA(Gly) + tRNA(His) + 23 tRNA(Ile) + 33 tRNA(Leu) + 24 tRNA(Lys) + 5 tRNA(Met) + 17 tRNA(Phe) + 12 tRNA(Pro) + 22 tRNA(Ser) + 23 tRNA(Thr) + 2 tRNA(Trp) + 30 tRNA(Val) + 21 tRNA(Asp) + 27 tRNA (Glu) + PAS_chr2-2_0338_peptide | cytoplasm | - | - | -
r_PAS_chr2-2_0343_peptide_translation | 2462 H2O + 1231 ATP + 1231 GTP + 18 L-Tyrosyl-tRNA(Tyr) + 39 L-Alanyl-tRNA(Ala) + 29 L-Arginyl-tRNA(Arg) + 25 L-Asparaginyl-tRNA(Asn) + 9 L-Cysteinyl-tRNA(Cys) + 13 L-Glutaminyl-tRNA(Gln) + 53 Glycyl-tRNA(Gly) + 12 L-Histidyl-tRNA(His) + 47 L-Isoleucyl-tRNA(Ile) + 77 L-Leucyl-tRNA(Leu) + 26 L-Lysine-tRNA (Lys) + 14 L-Methionyl-tRNA (Met) + 39 L-Phenylalanyl-tRNA(Phe) + 26 L-Prolyl-tRNA(Pro) + 63 L-Seryl-tRNA(Ser) + 28 L-Threonyl-tRNA(Thr) + 6 L-Tryptophanyl-tRNA(Trp) + 47 L-Valyl-tRNA(Val) + 22 L-Aspartyl-tRNA(Asp) + 22 L-Glutamyl-tRNA(Glu) → 2462 H+ + 2462 Phosphate + 1231 ADP + 1231 GDP + 18 tRNA(Tyr) + 39 tRNA(Ala) + 29 tRNA(Arg) + 25 tRNA(Asn) + 9 tRNA(Cys) + 13 tRNA(Gln) + 53 tRNA(Gly) + 12 tRNA(His) + 47 tRNA(Ile) + 77 tRNA(Leu) + 26 tRNA(Lys) + 14 tRNA(Met) + 39 tRNA(Phe) + 26 tRNA(Pro) + 63 tRNA(Ser) + 28 tRNA(Thr) + 6 tRNA(Trp) + 47 tRNA(Val) + 22 tRNA(Asp) + 22 tRNA (Glu) + PAS_chr2-2_0343_peptide | cytoplasm | - | - | -
r_PAS_chr2-2_0346_peptide_translation | 546 H2O + 273 ATP + 273 GTP + 4 L-Tyrosyl-tRNA(Tyr) + 10 L-Alanyl-tRNA(Ala) + 5 L-Arginyl-tRNA(Arg) + 5 L-Asparaginyl-tRNA(Asn) + 2 L-Cysteinyl-tRNA(Cys) + 8 L-Glutaminyl-tRNA(Gln) + 6 Glycyl-tRNA(Gly) + 4 L-Histidyl-tRNA(His) + 9 L-Isoleucyl-tRNA(Ile) + 20 L-Leucyl-tRNA(Leu) + 5 L-Lysine-tRNA (Lys) + 2 L-Methionyl-tRNA (Met) + 15 L-Phenylalanyl-tRNA(Phe) + 4 L-Prolyl-tRNA(Pro) + 14 L-Seryl-tRNA(Ser) + 11 L-Threonyl-tRNA(Thr) + 7 L-Valyl-tRNA(Val) + L-Aspartyl-tRNA(Asp) + 4 L-Glutamyl-tRNA(Glu) → 546 H+ + 546 Phosphate + 273 ADP + 273 GDP + 4 tRNA(Tyr) + 10 tRNA(Ala) + 5 tRNA(Arg) + 5 tRNA(Asn) + 2 tRNA(Cys) + 8 tRNA(Gln) + 6 tRNA(Gly) + 4 tRNA(His) + 9 tRNA(Ile) + 20 tRNA(Leu) + 5 tRNA(Lys) + 2 tRNA(Met) + 15 tRNA(Phe) + 4 tRNA(Pro) + 14 tRNA(Ser) + 11 tRNA(Thr) + 7 tRNA(Val) + tRNA(Asp) + 4 tRNA (Glu) + PAS_chr2-2_0346_peptide | cytoplasm | - | - | -
r_PAS_chr2-2_0349_peptide_translation | 5774 H2O + 2887 ATP + 2887 GTP + 45 L-Tyrosyl-tRNA(Tyr) + 76 L-Alanyl-tRNA(Ala) + 85 L-Arginyl-tRNA(Arg) + 64 L-Asparaginyl-tRNA(Asn) + 22 L-Cysteinyl-tRNA(Cys) + 73 L-Glutaminyl-tRNA(Gln) + 89 Glycyl-tRNA(Gly) + 23 L-Histidyl-tRNA(His) + 80 L-Isoleucyl-tRNA(Ile) + 142 L-Leucyl-tRNA(Leu) + 98 L-Lysine-tRNA (Lys) + 27 L-Methionyl-tRNA (Met) + 46 L-Phenylalanyl-tRNA(Phe) + 63 L-Prolyl-tRNA(Pro) + 125 L-Seryl-tRNA(Ser) + 78 L-Threonyl-tRNA(Thr) + 8 L-Tryptophanyl-tRNA(Trp) + 99 L-Valyl-tRNA(Val) + 98 L-Aspartyl-tRNA(Asp) + 102 L-Glutamyl-tRNA(Glu) → 5774 H+ + 5774 Phosphate + 2887 ADP + 2887 GDP + 45 tRNA(Tyr) + 76 tRNA(Ala) + 85 tRNA(Arg) + 64 tRNA(Asn) + 22 tRNA(Cys) + 73 tRNA(Gln) + 89 tRNA(Gly) + 23 tRNA(His) + 80 tRNA(Ile) + 142 tRNA(Leu) + 98 tRNA(Lys) + 27 tRNA(Met) + 46 tRNA(Phe) + 63 tRNA(Pro) + 125 tRNA(Ser) + 78 tRNA(Thr) + 8 tRNA(Trp) + 99 tRNA(Val) + 98 tRNA(Asp) + 102 tRNA (Glu) + PAS_chr2-2_0349_peptide | cytoplasm | - | - | -
r_PAS_chr2-2_0355_peptide_translation | 1138 H2O + 569 ATP + 569 GTP + 9 L-Tyrosyl-tRNA(Tyr) + 31 L-Alanyl-tRNA(Ala) + 9 L-Arginyl-tRNA(Arg) + 4 L-Asparaginyl-tRNA(Asn) + 2 L-Cysteinyl-tRNA(Cys) + 7 L-Glutaminyl-tRNA(Gln) + 30 Glycyl-tRNA(Gly) + L-Histidyl-tRNA(His) + 15 L-Isoleucyl-tRNA(Ile) + 22 L-Leucyl-tRNA(Leu) + 23 L-Lysine-tRNA (Lys) + 8 L-Methionyl-tRNA (Met) + 18 L-Phenylalanyl-tRNA(Phe) + 14 L-Prolyl-tRNA(Pro) + 21 L-Seryl-tRNA(Ser) + 18 L-Threonyl-tRNA(Thr) + 3 L-Tryptophanyl-tRNA(Trp) + 27 L-Valyl-tRNA(Val) + 13 L-Aspartyl-tRNA(Asp) + 9 L-Glutamyl-tRNA(Glu) → 1138 H+ + 1138 Phosphate + 569 ADP + 569 GDP + 9 tRNA(Tyr) + 31 tRNA(Ala) + 9 tRNA(Arg) + 4 tRNA(Asn) + 2 tRNA(Cys) + 7 tRNA(Gln) + 30 tRNA(Gly) + tRNA(His) + 15 tRNA(Ile) + 22 tRNA(Leu) + 23 tRNA(Lys) + 8 tRNA(Met) + 18 tRNA(Phe) + 14 tRNA(Pro) + 21 tRNA(Ser) + 18 tRNA(Thr) + 3 tRNA(Trp) + 27 tRNA(Val) + 13 tRNA(Asp) + 9 tRNA (Glu) + PAS_chr2-2_0355_peptide | cytoplasm | - | - | -
r_PAS_chr2-2_0357_peptide_translation | 1566 H2O + 783 ATP + 783 GTP + 17 L-Tyrosyl-tRNA(Tyr) + 19 L-Alanyl-tRNA(Ala) + 8 L-Arginyl-tRNA(Arg) + 11 L-Asparaginyl-tRNA(Asn) + 5 L-Cysteinyl-tRNA(Cys) + 11 L-Glutaminyl-tRNA(Gln) + 28 Glycyl-tRNA(Gly) + 10 L-Histidyl-tRNA(His) + 32 L-Isoleucyl-tRNA(Ile) + 51 L-Leucyl-tRNA(Leu) + 19 L-Lysine-tRNA (Lys) + 11 L-Methionyl-tRNA (Met) + 36 L-Phenylalanyl-tRNA(Phe) + 18 L-Prolyl-tRNA(Pro) + 25 L-Seryl-tRNA(Ser) + 26 L-Threonyl-tRNA(Thr) + 9 L-Tryptophanyl-tRNA(Trp) + 25 L-Valyl-tRNA(Val) + 15 L-Aspartyl-tRNA(Asp) + 15 L-Glutamyl-tRNA(Glu) → 1566 H+ + 1566 Phosphate + 783 ADP + 783 GDP + 17 tRNA(Tyr) + 19 tRNA(Ala) + 8 tRNA(Arg) + 11 tRNA(Asn) + 5 tRNA(Cys) + 11 tRNA(Gln) + 28 tRNA(Gly) + 10 tRNA(His) + 32 tRNA(Ile) + 51 tRNA(Leu) + 19 tRNA(Lys) + 11 tRNA(Met) + 36 tRNA(Phe) + 18 tRNA(Pro) + 25 tRNA(Ser) + 26 tRNA(Thr) + 9 tRNA(Trp) + 25 tRNA(Val) + 15 tRNA(Asp) + 15 tRNA (Glu) + PAS_chr2-2_0357_peptide | cytoplasm | - | - | -
r_PAS_chr2-2_0359_peptide_translation | 986 H2O + 493 ATP + 493 GTP + 10 L-Tyrosyl-tRNA(Tyr) + 9 L-Alanyl-tRNA(Ala) + 10 L-Arginyl-tRNA(Arg) + 11 L-Asparaginyl-tRNA(Asn) + 2 L-Cysteinyl-tRNA(Cys) + 12 L-Glutaminyl-tRNA(Gln) + 19 Glycyl-tRNA(Gly) + 7 L-Histidyl-tRNA(His) + 15 L-Isoleucyl-tRNA(Ile) + 22 L-Leucyl-tRNA(Leu) + 17 L-Lysine-tRNA (Lys) + 6 L-Methionyl-tRNA (Met) + 19 L-Phenylalanyl-tRNA(Phe) + 11 L-Prolyl-tRNA(Pro) + 16 L-Seryl-tRNA(Ser) + 10 L-Threonyl-tRNA(Thr) + 3 L-Tryptophanyl-tRNA(Trp) + 14 L-Valyl-tRNA(Val) + 21 L-Aspartyl-tRNA(Asp) + 12 L-Glutamyl-tRNA(Glu) → 986 H+ + 986 Phosphate + 493 ADP + 493 GDP + 10 tRNA(Tyr) + 9 tRNA(Ala) + 10 tRNA(Arg) + 11 tRNA(Asn) + 2 tRNA(Cys) + 12 tRNA(Gln) + 19 tRNA(Gly) + 7 tRNA(His) + 15 tRNA(Ile) + 22 tRNA(Leu) + 17 tRNA(Lys) + 6 tRNA(Met) + 19 tRNA(Phe) + 11 tRNA(Pro) + 16 tRNA(Ser) + 10 tRNA(Thr) + 3 tRNA(Trp) + 14 tRNA(Val) + 21 tRNA(Asp) + 12 tRNA (Glu) + PAS_chr2-2_0359_peptide | cytoplasm | - | - | -
r_PAS_chr2-2_0366_peptide_translation | 642 H2O + 321 ATP + 321 GTP + 7 L-Tyrosyl-tRNA(Tyr) + 12 L-Alanyl-tRNA(Ala) + 11 L-Arginyl-tRNA(Arg) + 8 L-Asparaginyl-tRNA(Asn) + L-Cysteinyl-tRNA(Cys) + 8 L-Glutaminyl-tRNA(Gln) + 12 Glycyl-tRNA(Gly) + 4 L-Histidyl-tRNA(His) + 10 L-Isoleucyl-tRNA(Ile) + 10 L-Leucyl-tRNA(Leu) + 15 L-Lysine-tRNA (Lys) + 4 L-Methionyl-tRNA (Met) + 5 L-Phenylalanyl-tRNA(Phe) + 4 L-Prolyl-tRNA(Pro) + 10 L-Seryl-tRNA(Ser) + 10 L-Threonyl-tRNA(Thr) + 4 L-Tryptophanyl-tRNA(Trp) + 8 L-Valyl-tRNA(Val) + 8 L-Aspartyl-tRNA(Asp) + 9 L-Glutamyl-tRNA(Glu) → 642 H+ + 642 Phosphate + 321 ADP + 321 GDP + 7 tRNA(Tyr) + 12 tRNA(Ala) + 11 tRNA(Arg) + 8 tRNA(Asn) + tRNA(Cys) + 8 tRNA(Gln) + 12 tRNA(Gly) + 4 tRNA(His) + 10 tRNA(Ile) + 10 tRNA(Leu) + 15 tRNA(Lys) + 4 tRNA(Met) + 5 tRNA(Phe) + 4 tRNA(Pro) + 10 tRNA(Ser) + 10 tRNA(Thr) + 4 tRNA(Trp) + 8 tRNA(Val) + 8 tRNA(Asp) + 9 tRNA (Glu) + PAS_chr2-2_0366_peptide | cytoplasm | - | - | -
r_PAS_chr2-2_0380_peptide_translation | 3690 H2O + 1845 ATP + 1845 GTP + 28 L-Tyrosyl-tRNA(Tyr) + 61 L-Alanyl-tRNA(Ala) + 41 L-Arginyl-tRNA(Arg) + 35 L-Asparaginyl-tRNA(Asn) + 5 L-Cysteinyl-tRNA(Cys) + 40 L-Glutaminyl-tRNA(Gln) + 46 Glycyl-tRNA(Gly) + 18 L-Histidyl-tRNA(His) + 52 L-Isoleucyl-tRNA(Ile) + 93 L-Leucyl-tRNA(Leu) + 66 L-Lysine-tRNA (Lys) + 17 L-Methionyl-tRNA (Met) + 48 L-Phenylalanyl-tRNA(Phe) + 32 L-Prolyl-tRNA(Pro) + 85 L-Seryl-tRNA(Ser) + 58 L-Threonyl-tRNA(Thr) + 21 L-Tryptophanyl-tRNA(Trp) + 61 L-Valyl-tRNA(Val) + 64 L-Aspartyl-tRNA(Asp) + 51 L-Glutamyl-tRNA(Glu) → 3690 H+ + 3690 Phosphate + 1845 ADP + 1845 GDP + 28 tRNA(Tyr) + 61 tRNA(Ala) + 41 tRNA(Arg) + 35 tRNA(Asn) + 5 tRNA(Cys) + 40 tRNA(Gln) + 46 tRNA(Gly) + 18 tRNA(His) + 52 tRNA(Ile) + 93 tRNA(Leu) + 66 tRNA(Lys) + 17 tRNA(Met) + 48 tRNA(Phe) + 32 tRNA(Pro) + 85 tRNA(Ser) + 58 tRNA(Thr) + 21 tRNA(Trp) + 61 tRNA(Val) + 64 tRNA(Asp) + 51 tRNA (Glu) + PAS_chr2-2_0380_peptide | cytoplasm | - | - | -
r_PAS_chr2-2_0382_peptide_translation | 650 H2O + 325 ATP + 325 GTP + 5 L-Tyrosyl-tRNA(Tyr) + 3 L-Alanyl-tRNA(Ala) + L-Arginyl-tRNA(Arg) + 7 L-Asparaginyl-tRNA(Asn) + 3 L-Cysteinyl-tRNA(Cys) + 7 L-Glutaminyl-tRNA(Gln) + 14 Glycyl-tRNA(Gly) + 2 L-Histidyl-tRNA(His) + 10 L-Isoleucyl-tRNA(Ile) + 16 L-Leucyl-tRNA(Leu) + 21 L-Lysine-tRNA (Lys) + 2 L-Methionyl-tRNA (Met) + 13 L-Phenylalanyl-tRNA(Phe) + 9 L-Prolyl-tRNA(Pro) + 11 L-Seryl-tRNA(Ser) + 5 L-Threonyl-tRNA(Thr) + L-Tryptophanyl-tRNA(Trp) + 9 L-Valyl-tRNA(Val) + 8 L-Aspartyl-tRNA(Asp) + 15 L-Glutamyl-tRNA(Glu) → 650 H+ + 650 Phosphate + 325 ADP + 325 GDP + 5 tRNA(Tyr) + 3 tRNA(Ala) + tRNA(Arg) + 7 tRNA(Asn) + 3 tRNA(Cys) + 7 tRNA(Gln) + 14 tRNA(Gly) + 2 tRNA(His) + 10 tRNA(Ile) + 16 tRNA(Leu) + 21 tRNA(Lys) + 2 tRNA(Met) + 13 tRNA(Phe) + 9 tRNA(Pro) + 11 tRNA(Ser) + 5 tRNA(Thr) + tRNA(Trp) + 9 tRNA(Val) + 8 tRNA(Asp) + 15 tRNA (Glu) + PAS_chr2-2_0382_peptide | cytoplasm | - | - | -
r_PAS_chr2-2_0387_peptide_translation | 6566 H2O + 3283 ATP + 3283 GTP + 47 L-Tyrosyl-tRNA(Tyr) + 112 L-Alanyl-tRNA(Ala) + 91 L-Arginyl-tRNA(Arg) + 100 L-Asparaginyl-tRNA(Asn) + 25 L-Cysteinyl-tRNA(Cys) + 74 L-Glutaminyl-tRNA(Gln) + 102 Glycyl-tRNA(Gly) + 29 L-Histidyl-tRNA(His) + 103 L-Isoleucyl-tRNA(Ile) + 140 L-Leucyl-tRNA(Leu) + 105 L-Lysine-tRNA (Lys) + 50 L-Methionyl-tRNA (Met) + 68 L-Phenylalanyl-tRNA(Phe) + 69 L-Prolyl-tRNA(Pro) + 115 L-Seryl-tRNA(Ser) + 87 L-Threonyl-tRNA(Thr) + 6 L-Tryptophanyl-tRNA(Trp) + 104 L-Valyl-tRNA(Val) + 99 L-Aspartyl-tRNA(Asp) + 115 L-Glutamyl-tRNA(Glu) → 6566 H+ + 6566 Phosphate + 3283 ADP + 3283 GDP + 47 tRNA(Tyr) + 112 tRNA(Ala) + 91 tRNA(Arg) + 100 tRNA(Asn) + 25 tRNA(Cys) + 74 tRNA(Gln) + 102 tRNA(Gly) + 29 tRNA(His) + 103 tRNA(Ile) + 140 tRNA(Leu) + 105 tRNA(Lys) + 50 tRNA(Met) + 68 tRNA(Phe) + 69 tRNA(Pro) + 115 tRNA(Ser) + 87 tRNA(Thr) + 6 tRNA(Trp) + 104 tRNA(Val) + 99 tRNA(Asp) + 115 tRNA (Glu) + PAS_chr2-2_0387_peptide | cytoplasm | - | - | -
r_PAS_chr2-2_0391_peptide_translation | 1934 H2O + 967 ATP + 967 GTP + 20 L-Tyrosyl-tRNA(Tyr) + 42 L-Alanyl-tRNA(Ala) + 19 L-Arginyl-tRNA(Arg) + 24 L-Asparaginyl-tRNA(Asn) + 15 L-Cysteinyl-tRNA(Cys) + 13 L-Glutaminyl-tRNA(Gln) + 44 Glycyl-tRNA(Gly) + 5 L-Histidyl-tRNA(His) + 35 L-Isoleucyl-tRNA(Ile) + 39 L-Leucyl-tRNA(Leu) + 10 L-Lysine-tRNA (Lys) + 16 L-Methionyl-tRNA (Met) + 34 L-Phenylalanyl-tRNA(Phe) + 13 L-Prolyl-tRNA(Pro) + 32 L-Seryl-tRNA(Ser) + 22 L-Threonyl-tRNA(Thr) + 17 L-Tryptophanyl-tRNA(Trp) + 42 L-Valyl-tRNA(Val) + 18 L-Aspartyl-tRNA(Asp) + 23 L-Glutamyl-tRNA(Glu) → 1934 H+ + 1934 Phosphate + 967 ADP + 967 GDP + 20 tRNA(Tyr) + 42 tRNA(Ala) + 19 tRNA(Arg) + 24 tRNA(Asn) + 15 tRNA(Cys) + 13 tRNA(Gln) + 44 tRNA(Gly) + 5 tRNA(His) + 35 tRNA(Ile) + 39 tRNA(Leu) + 10 tRNA(Lys) + 16 tRNA(Met) + 34 tRNA(Phe) + 13 tRNA(Pro) + 32 tRNA(Ser) + 22 tRNA(Thr) + 17 tRNA(Trp) + 42 tRNA(Val) + 18 tRNA(Asp) + 23 tRNA (Glu) + PAS_chr2-2_0391_peptide | cytoplasm | - | - | -
r_PAS_chr2-2_0401_peptide_translation | 1474 H2O + 737 ATP + 737 GTP + 12 L-Tyrosyl-tRNA(Tyr) + 17 L-Alanyl-tRNA(Ala) + 28 L-Arginyl-tRNA(Arg) + 29 L-Asparaginyl-tRNA(Asn) + 3 L-Cysteinyl-tRNA(Cys) + 9 L-Glutaminyl-tRNA(Gln) + 15 Glycyl-tRNA(Gly) + 7 L-Histidyl-tRNA(His) + 17 L-Isoleucyl-tRNA(Ile) + 26 L-Leucyl-tRNA(Leu) + 35 L-Lysine-tRNA (Lys) + 7 L-Methionyl-tRNA (Met) + 15 L-Phenylalanyl-tRNA(Phe) + 15 L-Prolyl-tRNA(Pro) + 36 L-Seryl-tRNA(Ser) + 18 L-Threonyl-tRNA(Thr) + 4 L-Tryptophanyl-tRNA(Trp) + 22 L-Valyl-tRNA(Val) + 30 L-Aspartyl-tRNA(Asp) + 23 L-Glutamyl-tRNA(Glu) → 1474 H+ + 1474 Phosphate + 737 ADP + 737 GDP + 12 tRNA(Tyr) + 17 tRNA(Ala) + 28 tRNA(Arg) + 29 tRNA(Asn) + 3 tRNA(Cys) + 9 tRNA(Gln) + 15 tRNA(Gly) + 7 tRNA(His) + 17 tRNA(Ile) + 26 tRNA(Leu) + 35 tRNA(Lys) + 7 tRNA(Met) + 15 tRNA(Phe) + 15 tRNA(Pro) + 36 tRNA(Ser) + 18 tRNA(Thr) + 4 tRNA(Trp) + 22 tRNA(Val) + 30 tRNA(Asp) + 23 tRNA (Glu) + PAS_chr2-2_0401_peptide | cytoplasm | - | - | -
r_PAS_chr2-2_0402_peptide_translation | 2258 H2O + 1129 ATP + 1129 GTP + 11 L-Tyrosyl-tRNA(Tyr) + 51 L-Alanyl-tRNA(Ala) + 34 L-Arginyl-tRNA(Arg) + 16 L-Asparaginyl-tRNA(Asn) + 10 L-Cysteinyl-tRNA(Cys) + 25 L-Glutaminyl-tRNA(Gln) + 34 Glycyl-tRNA(Gly) + 11 L-Histidyl-tRNA(His) + 45 L-Isoleucyl-tRNA(Ile) + 53 L-Leucyl-tRNA(Leu) + 31 L-Lysine-tRNA (Lys) + 17 L-Methionyl-tRNA (Met) + 11 L-Phenylalanyl-tRNA(Phe) + 21 L-Prolyl-tRNA(Pro) + 38 L-Seryl-tRNA(Ser) + 28 L-Threonyl-tRNA(Thr) + 5 L-Tryptophanyl-tRNA(Trp) + 49 L-Valyl-tRNA(Val) + 34 L-Aspartyl-tRNA(Asp) + 40 L-Glutamyl-tRNA(Glu) → 2258 H+ + 2258 Phosphate + 1129 ADP + 1129 GDP + 11 tRNA(Tyr) + 51 tRNA(Ala) + 34 tRNA(Arg) + 16 tRNA(Asn) + 10 tRNA(Cys) + 25 tRNA(Gln) + 34 tRNA(Gly) + 11 tRNA(His) + 45 tRNA(Ile) + 53 tRNA(Leu) + 31 tRNA(Lys) + 17 tRNA(Met) + 11 tRNA(Phe) + 21 tRNA(Pro) + 38 tRNA(Ser) + 28 tRNA(Thr) + 5 tRNA(Trp) + 49 tRNA(Val) + 34 tRNA(Asp) + 40 tRNA (Glu) + PAS_chr2-2_0402_peptide | cytoplasm | - | - | -
r_PAS_chr2-2_0407_peptide_translation | 1654 H2O + 827 ATP + 827 GTP + 10 L-Tyrosyl-tRNA(Tyr) + 42 L-Alanyl-tRNA(Ala) + 17 L-Arginyl-tRNA(Arg) + 14 L-Asparaginyl-tRNA(Asn) + 5 L-Cysteinyl-tRNA(Cys) + 17 L-Glutaminyl-tRNA(Gln) + 37 Glycyl-tRNA(Gly) + 6 L-Histidyl-tRNA(His) + 28 L-Isoleucyl-tRNA(Ile) + 40 L-Leucyl-tRNA(Leu) + 27 L-Lysine-tRNA (Lys) + 8 L-Methionyl-tRNA (Met) + 15 L-Phenylalanyl-tRNA(Phe) + 15 L-Prolyl-tRNA(Pro) + 28 L-Seryl-tRNA(Ser) + 14 L-Threonyl-tRNA(Thr) + 2 L-Tryptophanyl-tRNA(Trp) + 32 L-Valyl-tRNA(Val) + 29 L-Aspartyl-tRNA(Asp) + 27 L-Glutamyl-tRNA(Glu) → 1654 H+ + 1654 Phosphate + 827 ADP + 827 GDP + 10 tRNA(Tyr) + 42 tRNA(Ala) + 17 tRNA(Arg) + 14 tRNA(Asn) + 5 tRNA(Cys) + 17 tRNA(Gln) + 37 tRNA(Gly) + 6 tRNA(His) + 28 tRNA(Ile) + 40 tRNA(Leu) + 27 tRNA(Lys) + 8 tRNA(Met) + 15 tRNA(Phe) + 15 tRNA(Pro) + 28 tRNA(Ser) + 14 tRNA(Thr) + 2 tRNA(Trp) + 32 tRNA(Val) + 29 tRNA(Asp) + 27 tRNA (Glu) + PAS_chr2-2_0407_peptide | cytoplasm | - | - | -
r_PAS_chr2-2_0408_peptide_translation | 1306 H2O + 653 ATP + 653 GTP + 13 L-Tyrosyl-tRNA(Tyr) + 25 L-Alanyl-tRNA(Ala) + 10 L-Arginyl-tRNA(Arg) + 15 L-Asparaginyl-tRNA(Asn) + 13 L-Cysteinyl-tRNA(Cys) + 11 L-Glutaminyl-tRNA(Gln) + 25 Glycyl-tRNA(Gly) + 11 L-Histidyl-tRNA(His) + 20 L-Isoleucyl-tRNA(Ile) + 34 L-Leucyl-tRNA(Leu) + 15 L-Lysine-tRNA (Lys) + 5 L-Methionyl-tRNA (Met) + 11 L-Phenylalanyl-tRNA(Phe) + 14 L-Prolyl-tRNA(Pro) + 24 L-Seryl-tRNA(Ser) + 19 L-Threonyl-tRNA(Thr) + L-Tryptophanyl-tRNA(Trp) + 26 L-Valyl-tRNA(Val) + 17 L-Aspartyl-tRNA(Asp) + 17 L-Glutamyl-tRNA(Glu) → 1306 H+ + 1306 Phosphate + 653 ADP + 653 GDP + 13 tRNA(Tyr) + 25 tRNA(Ala) + 10 tRNA(Arg) + 15 tRNA(Asn) + 13 tRNA(Cys) + 11 tRNA(Gln) + 25 tRNA(Gly) + 11 tRNA(His) + 20 tRNA(Ile) + 34 tRNA(Leu) + 15 tRNA(Lys) + 5 tRNA(Met) + 11 tRNA(Phe) + 14 tRNA(Pro) + 24 tRNA(Ser) + 19 tRNA(Thr) + tRNA(Trp) + 26 tRNA(Val) + 17 tRNA(Asp) + 17 tRNA (Glu) + PAS_chr2-2_0408_peptide | cytoplasm | - | - | -
r_PAS_chr2-2_0420_peptide_translation | 2822 H2O + 1411 ATP + 1411 GTP + 29 L-Tyrosyl-tRNA(Tyr) + 35 L-Alanyl-tRNA(Ala) + 46 L-Arginyl-tRNA(Arg) + 32 L-Asparaginyl-tRNA(Asn) + 5 L-Cysteinyl-tRNA(Cys) + 26 L-Glutaminyl-tRNA(Gln) + 37 Glycyl-tRNA(Gly) + 12 L-Histidyl-tRNA(His) + 44 L-Isoleucyl-tRNA(Ile) + 65 L-Leucyl-tRNA(Leu) + 56 L-Lysine-tRNA (Lys) + 12 L-Methionyl-tRNA (Met) + 37 L-Phenylalanyl-tRNA(Phe) + 27 L-Prolyl-tRNA(Pro) + 52 L-Seryl-tRNA(Ser) + 31 L-Threonyl-tRNA(Thr) + 11 L-Tryptophanyl-tRNA(Trp) + 49 L-Valyl-tRNA(Val) + 52 L-Aspartyl-tRNA(Asp) + 47 L-Glutamyl-tRNA(Glu) → 2822 H+ + 2822 Phosphate + 1411 ADP + 1411 GDP + 29 tRNA(Tyr) + 35 tRNA(Ala) + 46 tRNA(Arg) + 32 tRNA(Asn) + 5 tRNA(Cys) + 26 tRNA(Gln) + 37 tRNA(Gly) + 12 tRNA(His) + 44 tRNA(Ile) + 65 tRNA(Leu) + 56 tRNA(Lys) + 12 tRNA(Met) + 37 tRNA(Phe) + 27 tRNA(Pro) + 52 tRNA(Ser) + 31 tRNA(Thr) + 11 tRNA(Trp) + 49 tRNA(Val) + 52 tRNA(Asp) + 47 tRNA (Glu) + PAS_chr2-2_0420_peptide | cytoplasm | - | - | -
r_PAS_chr2-2_0423_peptide_translation | 5362 H2O + 2681 ATP + 2681 GTP + 41 L-Tyrosyl-tRNA(Tyr) + 73 L-Alanyl-tRNA(Ala) + 69 L-Arginyl-tRNA(Arg) + 63 L-Asparaginyl-tRNA(Asn) + 20 L-Cysteinyl-tRNA(Cys) + 40 L-Glutaminyl-tRNA(Gln) + 122 Glycyl-tRNA(Gly) + 27 L-Histidyl-tRNA(His) + 97 L-Isoleucyl-tRNA(Ile) + 129 L-Leucyl-tRNA(Leu) + 76 L-Lysine-tRNA (Lys) + 25 L-Methionyl-tRNA (Met) + 52 L-Phenylalanyl-tRNA(Phe) + 62 L-Prolyl-tRNA(Pro) + 105 L-Seryl-tRNA(Ser) + 79 L-Threonyl-tRNA(Thr) + 3 L-Tryptophanyl-tRNA(Trp) + 99 L-Valyl-tRNA(Val) + 79 L-Aspartyl-tRNA(Asp) + 79 L-Glutamyl-tRNA(Glu) → 5362 H+ + 5362 Phosphate + 2681 ADP + 2681 GDP + 41 tRNA(Tyr) + 73 tRNA(Ala) + 69 tRNA(Arg) + 63 tRNA(Asn) + 20 tRNA(Cys) + 40 tRNA(Gln) + 122 tRNA(Gly) + 27 tRNA(His) + 97 tRNA(Ile) + 129 tRNA(Leu) + 76 tRNA(Lys) + 25 tRNA(Met) + 52 tRNA(Phe) + 62 tRNA(Pro) + 105 tRNA(Ser) + 79 tRNA(Thr) + 3 tRNA(Trp) + 99 tRNA(Val) + 79 tRNA(Asp) + 79 tRNA (Glu) + PAS_chr2-2_0423_peptide | cytoplasm | - | - | -
r_PAS_chr2-2_0431_peptide_translation | 2522 H2O + 1261 ATP + 1261 GTP + 16 L-Tyrosyl-tRNA(Tyr) + 47 L-Alanyl-tRNA(Ala) + 40 L-Arginyl-tRNA(Arg) + 26 L-Asparaginyl-tRNA(Asn) + 8 L-Cysteinyl-tRNA(Cys) + 28 L-Glutaminyl-tRNA(Gln) + 34 Glycyl-tRNA(Gly) + 23 L-Histidyl-tRNA(His) + 31 L-Isoleucyl-tRNA(Ile) + 77 L-Leucyl-tRNA(Leu) + 35 L-Lysine-tRNA (Lys) + 12 L-Methionyl-tRNA (Met) + 19 L-Phenylalanyl-tRNA(Phe) + 21 L-Prolyl-tRNA(Pro) + 50 L-Seryl-tRNA(Ser) + 39 L-Threonyl-tRNA(Thr) + 4 L-Tryptophanyl-tRNA(Trp) + 48 L-Valyl-tRNA(Val) + 35 L-Aspartyl-tRNA(Asp) + 37 L-Glutamyl-tRNA(Glu) → 2522 H+ + 2522 Phosphate + 1261 ADP + 1261 GDP + 16 tRNA(Tyr) + 47 tRNA(Ala) + 40 tRNA(Arg) + 26 tRNA(Asn) + 8 tRNA(Cys) + 28 tRNA(Gln) + 34 tRNA(Gly) + 23 tRNA(His) + 31 tRNA(Ile) + 77 tRNA(Leu) + 35 tRNA(Lys) + 12 tRNA(Met) + 19 tRNA(Phe) + 21 tRNA(Pro) + 50 tRNA(Ser) + 39 tRNA(Thr) + 4 tRNA(Trp) + 48 tRNA(Val) + 35 tRNA(Asp) + 37 tRNA (Glu) + PAS_chr2-2_0431_peptide | cytoplasm | - | - | -
r_PAS_chr2-2_0434_peptide_translation | 626 H2O + 313 ATP + 313 GTP + 5 L-Tyrosyl-tRNA(Tyr) + 9 L-Alanyl-tRNA(Ala) + 11 L-Arginyl-tRNA(Arg) + 9 L-Asparaginyl-tRNA(Asn) + L-Cysteinyl-tRNA(Cys) + 7 L-Glutaminyl-tRNA(Gln) + 9 Glycyl-tRNA(Gly) + 2 L-Histidyl-tRNA(His) + 12 L-Isoleucyl-tRNA(Ile) + 11 L-Leucyl-tRNA(Leu) + 7 L-Lysine-tRNA (Lys) + 4 L-Methionyl-tRNA (Met) + 5 L-Phenylalanyl-tRNA(Phe) + 6 L-Prolyl-tRNA(Pro) + 7 L-Seryl-tRNA(Ser) + 10 L-Threonyl-tRNA(Thr) + L-Tryptophanyl-tRNA(Trp) + 7 L-Valyl-tRNA(Val) + 14 L-Aspartyl-tRNA(Asp) + 19 L-Glutamyl-tRNA(Glu) → 626 H+ + 626 Phosphate + 313 ADP + 313 GDP + 5 tRNA(Tyr) + 9 tRNA(Ala) + 11 tRNA(Arg) + 9 tRNA(Asn) + tRNA(Cys) + 7 tRNA(Gln) + 9 tRNA(Gly) + 2 tRNA(His) + 12 tRNA(Ile) + 11 tRNA(Leu) + 7 tRNA(Lys) + 4 tRNA(Met) + 5 tRNA(Phe) + 6 tRNA(Pro) + 7 tRNA(Ser) + 10 tRNA(Thr) + tRNA(Trp) + 7 tRNA(Val) + 14 tRNA(Asp) + 19 tRNA (Glu) + PAS_chr2-2_0434_peptide | cytoplasm | - | - | -
r_PAS_chr2-2_0437_peptide_translation | 6106 H2O + 3053 ATP + 3053 GTP + 68 L-Tyrosyl-tRNA(Tyr) + 85 L-Alanyl-tRNA(Ala) + 85 L-Arginyl-tRNA(Arg) + 84 L-Asparaginyl-tRNA(Asn) + 26 L-Cysteinyl-tRNA(Cys) + 50 L-Glutaminyl-tRNA(Gln) + 90 Glycyl-tRNA(Gly) + 43 L-Histidyl-tRNA(His) + 94 L-Isoleucyl-tRNA(Ile) + 150 L-Leucyl-tRNA(Leu) + 70 L-Lysine-tRNA (Lys) + 26 L-Methionyl-tRNA (Met) + 73 L-Phenylalanyl-tRNA(Phe) + 74 L-Prolyl-tRNA(Pro) + 126 L-Seryl-tRNA(Ser) + 77 L-Threonyl-tRNA(Thr) + 27 L-Tryptophanyl-tRNA(Trp) + 84 L-Valyl-tRNA(Val) + 87 L-Aspartyl-tRNA(Asp) + 107 L-Glutamyl-tRNA(Glu) → 6106 H+ + 6106 Phosphate + 3053 ADP + 3053 GDP + 68 tRNA(Tyr) + 85 tRNA(Ala) + 85 tRNA(Arg) + 84 tRNA(Asn) + 26 tRNA(Cys) + 50 tRNA(Gln) + 90 tRNA(Gly) + 43 tRNA(His) + 94 tRNA(Ile) + 150 tRNA(Leu) + 70 tRNA(Lys) + 26 tRNA(Met) + 73 tRNA(Phe) + 74 tRNA(Pro) + 126 tRNA(Ser) + 77 tRNA(Thr) + 27 tRNA(Trp) + 84 tRNA(Val) + 87 tRNA(Asp) + 107 tRNA (Glu) + PAS_chr2-2_0437_peptide | cytoplasm | - | - | -
r_PAS_chr2-2_0446_peptide_translation | 946 H2O + 473 ATP + 473 GTP + 13 L-Tyrosyl-tRNA(Tyr) + 10 L-Alanyl-tRNA(Ala) + 5 L-Arginyl-tRNA(Arg) + 12 L-Asparaginyl-tRNA(Asn) + 2 L-Cysteinyl-tRNA(Cys) + 7 L-Glutaminyl-tRNA(Gln) + 9 Glycyl-tRNA(Gly) + 4 L-Histidyl-tRNA(His) + 19 L-Isoleucyl-tRNA(Ile) + 22 L-Leucyl-tRNA(Leu) + 22 L-Lysine-tRNA (Lys) + 2 L-Methionyl-tRNA (Met) + 12 L-Phenylalanyl-tRNA(Phe) + 8 L-Prolyl-tRNA(Pro) + 19 L-Seryl-tRNA(Ser) + 12 L-Threonyl-tRNA(Thr) + 2 L-Tryptophanyl-tRNA(Trp) + 21 L-Valyl-tRNA(Val) + 19 L-Aspartyl-tRNA(Asp) + 16 L-Glutamyl-tRNA(Glu) → 946 H+ + 946 Phosphate + 473 ADP + 473 GDP + 13 tRNA(Tyr) + 10 tRNA(Ala) + 5 tRNA(Arg) + 12 tRNA(Asn) + 2 tRNA(Cys) + 7 tRNA(Gln) + 9 tRNA(Gly) + 4 tRNA(His) + 19 tRNA(Ile) + 22 tRNA(Leu) + 22 tRNA(Lys) + 2 tRNA(Met) + 12 tRNA(Phe) + 8 tRNA(Pro) + 19 tRNA(Ser) + 12 tRNA(Thr) + 2 tRNA(Trp) + 21 tRNA(Val) + 19 tRNA(Asp) + 16 tRNA (Glu) + PAS_chr2-2_0446_peptide | cytoplasm | - | - | -
r_PAS_chr2-2_0462_peptide_translation | 1898 H2O + 949 ATP + 949 GTP + 17 L-Tyrosyl-tRNA(Tyr) + 33 L-Alanyl-tRNA(Ala) + 26 L-Arginyl-tRNA(Arg) + 15 L-Asparaginyl-tRNA(Asn) + 12 L-Cysteinyl-tRNA(Cys) + 15 L-Glutaminyl-tRNA(Gln) + 53 Glycyl-tRNA(Gly) + 12 L-Histidyl-tRNA(His) + 29 L-Isoleucyl-tRNA(Ile) + 36 L-Leucyl-tRNA(Leu) + 35 L-Lysine-tRNA (Lys) + 11 L-Methionyl-tRNA (Met) + 18 L-Phenylalanyl-tRNA(Phe) + 23 L-Prolyl-tRNA(Pro) + 27 L-Seryl-tRNA(Ser) + 21 L-Threonyl-tRNA(Thr) + 6 L-Tryptophanyl-tRNA(Trp) + 30 L-Valyl-tRNA(Val) + 20 L-Aspartyl-tRNA(Asp) + 35 L-Glutamyl-tRNA(Glu) → 1898 H+ + 1898 Phosphate + 949 ADP + 949 GDP + 17 tRNA(Tyr) + 33 tRNA(Ala) + 26 tRNA(Arg) + 15 tRNA(Asn) + 12 tRNA(Cys) + 15 tRNA(Gln) + 53 tRNA(Gly) + 12 tRNA(His) + 29 tRNA(Ile) + 36 tRNA(Leu) + 35 tRNA(Lys) + 11 tRNA(Met) + 18 tRNA(Phe) + 23 tRNA(Pro) + 27 tRNA(Ser) + 21 tRNA(Thr) + 6 tRNA(Trp) + 30 tRNA(Val) + 20 tRNA(Asp) + 35 tRNA (Glu) + PAS_chr2-2_0462_peptide | cytoplasm | - | - | -
r_PAS_chr2-2_0480_peptide_translation | 1282 H2O + 641 ATP + 641 GTP + 10 L-Tyrosyl-tRNA(Tyr) + 34 L-Alanyl-tRNA(Ala) + 12 L-Arginyl-tRNA(Arg) + 9 L-Asparaginyl-tRNA(Asn) + 4 L-Cysteinyl-tRNA(Cys) + 8 L-Glutaminyl-tRNA(Gln) + 28 Glycyl-tRNA(Gly) + 4 L-Histidyl-tRNA(His) + 21 L-Isoleucyl-tRNA(Ile) + 28 L-Leucyl-tRNA(Leu) + 21 L-Lysine-tRNA (Lys) + 8 L-Methionyl-tRNA (Met) + 11 L-Phenylalanyl-tRNA(Phe) + 13 L-Prolyl-tRNA(Pro) + 20 L-Seryl-tRNA(Ser) + 26 L-Threonyl-tRNA(Thr) + 2 L-Tryptophanyl-tRNA(Trp) + 20 L-Valyl-tRNA(Val) + 16 L-Aspartyl-tRNA(Asp) + 25 L-Glutamyl-tRNA(Glu) → 1282 H+ + 1282 Phosphate + 641 ADP + 641 GDP + 10 tRNA(Tyr) + 34 tRNA(Ala) + 12 tRNA(Arg) + 9 tRNA(Asn) + 4 tRNA(Cys) + 8 tRNA(Gln) + 28 tRNA(Gly) + 4 tRNA(His) + 21 tRNA(Ile) + 28 tRNA(Leu) + 21 tRNA(Lys) + 8 tRNA(Met) + 11 tRNA(Phe) + 13 tRNA(Pro) + 20 tRNA(Ser) + 26 tRNA(Thr) + 2 tRNA(Trp) + 20 tRNA(Val) + 16 tRNA(Asp) + 25 tRNA (Glu) + PAS_chr2-2_0480_peptide | cytoplasm | - | - | -